28037.232 (emmamglass/PATHGENN), a genome-scale metabolic model of Streptococcus mitis: subsystems with one or two reactions
The model file names no subsystems; reactions are grouped by the subsystem or pathway that their identifiers have in BiGG, VMH, KEGG or MetaCyc, so a group may be only a fragment of its pathway.
Identifiers like apv:Apar_0129 are KEGG genes, often of other species, which seem to stand in for this genome's matching genes.

- ribose-5-phosphate + Aminofructose 6-phosphate <-> Iminoerythrose 4-phosphate + Sedoheptulose7-phosphate in the cytosol. 1-deoxy-1-imino-D-erythrose 4-phosphate synthase (EC 2.2.1.1), encoded by apv:Apar_0129 or sgw:D7D53_08275.
Subsystem: Biosynthesis of ansamycins

- D-fructose-6-phosphate + Glyceraldehyde3-phosphate <-> D-Erythrose4-phosphate + D-Xylulose5-phosphate in the cytosol. Transketolase, Putative (EC 2.2.1.1), encoded by apv:Apar_0129 or sgw:D7D53_08275.
- Glycerone-phosphate + D-Erythrose4-phosphate <-> Sedoheptulose 1,7-bisphosphate in the cytosol. Sedoheptulose 1,7-Bisphosphate D-Glyceraldehyde-3-Phosphate-Lyase (EC 4.1.2.-, 4.1.2.13), encoded by std:SPPN_03200.
Subsystem: Carbon fixation in photosynthetic organisms

- L-Glutamine + Glu-tRNA(Gln) + H2O + ATP <-> Phosphate + L-Glutamate + Gln-tRNA(Gln) + ADP + H+ in the cytosol. Glu-Trna(Gln):L-Glutamine Amido-Ligase(Adp-Forming) (EC 6.3.5.7), encoded by ere:EUBREC_1168 or sgw:D7D53_00930 or era:ERE_19120 or snv:SPNINV200_03970 or ert:EUR_22340 or smb:smi_1666.
- Asn-tRNA(Asn) + ADP + Phosphate + L-Glutamate + 2 H+ <-> Asp-tRNA(Asn) + H2O + ATP + L-Glutamine in the cytosol. Asp-tRNA(Asn):L-glutamine amido-ligase (ADP-forming) (EC 6.3.5.6), encoded by ere:EUBREC_1168 or sgw:D7D53_00930 or era:ERE_19120 or snv:SPNINV200_03970 or ert:EUR_22340 or smb:smi_1666.
Subsystem: Aminoacyl-tRNA biosynthesis

- Molybdate + 5'-O-{[({[(5aR,8R,9aR)-2-amino-4-oxo-6-sulfanyl-7-sulfido-3,5,5a,8,9a,10-hexahydro-4H-pyrano[3,2-g]pteridin-8-yl]methoxy}phosphinato)oxy]phosphinato}adenosine + H+ <-> Mo-molybdopterin + H2O + AMP in the cytosol. Adenylyl-Molybdopterin:Molybdate Molybdate Transferase (Amp-Forming) (EC 2.10.1.1), encoded by aai:AARI_04680 or iva:Isova_2221.
Subsystem: molybdenum cofactor biosynthesis

- Acrylamide + H2O -> Acrylate + NH3 in the cytosol. Acrylamidase (EC 3.5.1.4), encoded by vei:Veis_0353 or lagg:B0E33_10030 or fbt:D770_25305.
- 3-Vinylcatechol + O2 -> 2-Hydroxy-6-oxoocta-2,4,7-trienoate + H+ in the cytosol. rxn03704 (EC 1.13.11.2), encoded by sjj:SPJ_0097.
Subsystem: Styrene degradation

- FMN + NADPH + H+ <-> FMNH2 + NADP in the cytosol. FMN reductase (EC 1.5.1.-, 1.5.1.29, 1.5.1.38), encoded by pnp:IJ22_29990.
- NAD + FMNH2 <-> NADH + FMN + H+ in the cytosol. FMNH2:NAD+ oxidoreductase (EC 1.5.1.-, 1.5.1.29, 1.5.1.39), encoded by lpw:LpgJCM5343_16820 or lpw:LpgJCM5343_16810 or lga:LGAS_1750.
Subsystem: Butirosin and neomycin biosynthesis

- NAD + CoA + Pyruvate <-> NADH + CO2 + Acetyl-CoA in the cytosol. Pyruvate Dehydrogenase (EC 1.2.1.-, 1.2.1.M10, 1.2.4.1), encoded by sne:SPN23F10660 or strn:SNAG_0996 or sgo:SGO_1132 or sor:SOR_0987.
Subsystem: pyruvate fermentation to acetate and lactate I

- 15(S)-HPETE + 2 GSH -> Oxidized glutathione + 15(S)-HETE + H2O in the cytosol. Glutathione: 15-HPETE oxidoreductase (EC 1.11.1.9), encoded by std:SPPN_09920 or hyz:AXW84_14840 or hyj:FHG12_14685.
- 5(S)-HPETE + 2 GSH -> 5-HETE + H2O + Oxidized glutathione in the cytosol. Glutathione: 5-HPETE oxidoreductase (EC 1.11.1.9), encoded by std:SPPN_09920 or hyz:AXW84_14840 or hyj:FHG12_14685.
Subsystem: Arachidonic acid metabolism

- L-Malate <-> Fumarate + H2O in the cytosol. Fumarate Hydratase (EC 4.2.1.2), encoded by ccv:CCV52592_0433.
Subsystem: Citrate cycle (TCA cycle)

- Glycerone + Phosphoenolpyruvate -> Pyruvate + Glycerone-phosphate in the cytosol. Phosphoenolpyruvate:glycerone phosphotransferase (EC 2.7.1.121), encoded by cai:Caci_1098 or mpro:BJP34_00205.
Subsystem: glycerol degradation V

- NAD + CoA + 2-Oxoglutarate <-> NADH + CO2 + Succinyl-CoA in the cytosol. 2-Oxoglutarate dehydrogenase complex (EC 1.2.1.M9, 1.2.4.2, 1.8.1.4), encoded by strn:SNAG_0996.
Subsystem: superpathway of cytosolic glycolysis (plants), pyruvate dehydrogenase and TCA cycle

- (R)-Lipoic acid + ATP -> PPi + Lipoyl-AMP in the cytosol. ATP:lipoate adenylyltransferase (EC 2.7.7.63), encoded by sgw:D7D53_04185.
- Lipoyl-AMP + Apoprotein <-> Protein N6-(lipoyl)lysine + AMP + 2 H+ in the cytosol. rxn07585 (EC 2.7.7.63), encoded by sgw:D7D53_04185.
Subsystem: Lipoic acid metabolism

- Phosphate + Acetyl-CoA <-> Acetylphosphate + CoA in the cytosol. Acetyl-Coa:Phosphate Acetyltransferase (EC 2.3.1.8), encoded by sgw:D7D53_03870 or fop:FNB79_15840.
- ATP + Acetate <-> ADP + Acetylphosphate in the cytosol. Acetate Kinase (Ec:2.7.2.1) (EC 2.7.2.15), encoded by achr:C2U31_11105 or sgw:D7D53_08300.
Subsystem: Taurine and hypotaurine metabolism

- H+ + H2CO3 <-> H2O + CO2 in the cytosol. Carbonic acid hydro-lyase (EC 4.2.1.1), encoded by azq:G3580_02265 or sgw:D7D53_08935.
Subsystem: cyanate degradation

- H2O + H+ + 5-Methylthioadenosine <-> 5'-Deoxy-5'-methylthioinosine + NH3 in the cytosol. S-Methyl-5'-Thioadenosine Amidohydrolase (EC 3.5.4.31), encoded by spw:SPCG_1345 or sgw:D7D53_05150 or spp:SPP_1375.
Subsystem: S-methyl-5'-thioadenosine degradation III

- (S)-DNPA + 2 H+ <-> 5-Deoxodihydrokalafungin in the cytosol. rxn04527, encoded by sdv:BN159_2506.
Subsystem: Biosynthesis of type II polyketide products

- L-Ascorbate + Protein N-pros-phosphohistidine <-> L-Ascorbate 6-phosphate + Protein histidine in the cytosol. rxn07486 (EC 2.7.1.69), encoded by snm:SP70585_2124 or vpn:A21D_03954 or smb:smi_0221 or smb:smi_0220.
- H2O + L-Ascorbate 6-phosphate <-> 3-keto-L-gulonate-6-phosphate in the cytosol. L-ascorbate 6-phosphate lactonase (EC 3.1.1.-), encoded by spn:SP_2031.
Subsystem: Ascorbate and aldarate metabolism

- 3-Oxostearoyl-CoA + NADPH + H+ <-> 3-Hydroxystearoyl-CoA + NADP in the cytosol. rxn07573 (EC 1.1.1.-), encoded by smb:smi_1680 or spx:SPG_0723.
Subsystem: Biosynthesis of unsaturated fatty acids

- Acetoacetyl-CoA + H2O + Acetyl-CoA -> HMG-CoA + CoA + H+ in the cytosol. Hydroxymethylglutaryl Coa Synthase, Mitochondrial (EC 2.3.3.10, 4.1.3.5), encoded by spn:SP_1727.
Subsystem: Synthesis and degradation of ketone bodies

- GM2 + H2O <-> N-Acetyl-beta-D-galactosamine + GM3 in the cytosol. N-Acetyl-D-galactosaminyl-(N-acetylneuraminyl)-D-galactosyl-D- glucosylceramide N-acetylhexosaminohydrolase (EC 3.2.1.52), encoded by std:SPPN_10995 or sgw:D7D53_08765 or std:SPPN_00830 or smb:smi_1537 or fbe:FF125_09250.
Subsystem: Glycosphingolipid biosynthesis - ganglio series

- O-Acetyl-L-serine + Selenide <-> Selenocysteine + Acetate in the cytosol. O3-Acetyl-L-serine acetate-lyase (adding hydrogen sulfide) (EC 2.5.1.47), encoded by smb:smi_2060.
Subsystem: superpathway of seleno-compound metabolism

- GDP-mannose + Dolichyl phosphate + H+ <-> Dolichyl phosphate D-mannose + GDP in the cytosol. GDPmannose:dolichyl-phosphate O-beta-D-mannosyltransferase (EC 2.4.1.83), encoded by mag:amb1082 or teu:TEU_03795.
Subsystem: N-Glycan biosynthesis

- 5-Hydroxyferuloyl-CoA + S-Adenosyl-L-methionine <-> Sinapoyl-CoA + S-Adenosyl-homocysteine + H+ in the cytosol. S-Adenosyl-L-Methionine:Caffeoyl-Coa 3-O-Methyltransferase (EC 2.1.1.104), encoded by bce:BC4378.
- beta-D-Glucosyl-2-coumarinate + H2O <-> 2-Coumarinate + beta-D-Glucose in the cytosol. Beta-D-Glucosyl-2-Coumarinate Glucohydrolase (EC 3.2.1.21), encoded by noa:BKM31_32915.
Subsystem: Phenylpropanoid biosynthesis

- Retinol + NAD <-> Retinal + NADH + H+ in the cytosol. Retinol Dehydrogenase (EC 1.1.1.1, 1.1.1.105), encoded by dwd:DSCW_16050 or std:SPPN_10495 or ste:STER_0949 or snb:SP670_0357.
Subsystem: Retinol metabolism

- 1-Alcohol + NAD <-> RCHO + NADH + H+ in the cytosol. primary_alcohol:NAD+ oxidoreductase (EC 1.1.1.1, 1.1.1.71), encoded by sor:SOR_0187 or std:SPPN_10495 or ste:STER_0949 or snb:SP670_0357.
- Crotonyl-CoA + H2O <-> (S)-3-Hydroxybutyryl-CoA in the cytosol. Probable Enoyl-Coa Hydratase/Isomerase (EC 4.2.1.-, 4.2.1.17, 4.2.1.55), encoded by dex:HWD60_13890.
Subsystem: Fatty Acid Degradation

- 3,4-Dihydroxymandelaldehyde + NADH + H+ <-> 3,4-Dihydroxyphenylethyleneglycol + NAD in the cytosol. 3,4-Dihydroxyphenylglycolaldehyde Reductase (EC 1.1.1.1), encoded by sor:SOR_0187 or std:SPPN_10495 or ste:STER_0949 or snb:SP670_0357.
- 2 p-hydroxyphenylpyruvate + O2 -> 2 4-Hydroxyphenylacetate + 2 CO2 in the cytosol. 4-Hydroxyphenylpyruvate:oxygen oxidoreductase (decarboxylating) (EC 1.2.3.13), no gene assigned.
Subsystem: Tyrosine metabolism

- Butanal + NAD + CoA <-> Butyryl-CoA + NADH + H+ in the cytosol. butanal dehydrogenase (EC 1.2.1.10, 1.2.1.57, 1.2.1.87), encoded by sor:SOR_0187.
- H+ + (2S)-2-hydroxy-2-methyl-3-oxobutanoate -> (-)-acetoin + CO2 in the cytosol. (S)-2-Hydroxy-2-Methyl-3-Oxobutanoate Carboxy-Lyase (EC 4.1.1.5), encoded by snt:SPT_0882.
Subsystem: Butanoate metabolism

- (S)-4-Hydroxymandelate + FMN <-> 4-Hydroxybenzoylformate + FMNH2 in the cytosol. rxn04482, encoded by noe:CLI64_13360.
Subsystem: Biosynthesis of vancomycin group antibiotics

- BIOT + ATP -> Biotinyl-5-AMP + PPi in the cytosol. Biotin:CoA ligase (AMP-forming) (EC 6.2.1.11, 6.3.4.10, 6.3.4.11), encoded by wci:WS105_0555 or sgw:D7D53_06690.
- Apo-[carboxylase] + Biotinyl-5-AMP <-> AMP + 2 H+ + Holo-[carboxylase] in the cytosol. Biotinyl-5'-AMP:apo-[carboxylase] ligase (AMP-forming) (EC 6.3.4.10, 6.3.4.11, 6.3.4.15), encoded by wci:WS105_0555 or sgw:D7D53_06690.
Subsystem: Biotin metabolism

- 3-Hydroxypropanoyl-CoA <-> Acrylyl-CoA + H2O in the cytosol. 3-Hydroxypropionyl-CoA hydro-lyase (EC 4.2.1.116, 4.2.1.17), encoded by dex:HWD60_13890.
Subsystem: beta-Alanine metabolism

- 3-Hydroxybutanoyl-CoA <-> H2O + Crotonyl-CoA in the cytosol. Atech2 (EC 4.2.1.119, 4.2.1.17, 4.2.1.55), encoded by dex:HWD60_13890.
Subsystem: unsaturated, even numbered fatty acid beta-oxidation

- NH3 + Toxopyrimidine -> (4-amino-2-methylpyrimidin-5-yl)methanaminium + H2O + H+ in the cytosol. 4-amino-5-aminomethyl-2-methylpyrimidine aminohydrolase (EC 3.5.99.2), encoded by spn:SP_0722 or sgw:D7D53_01850.
Subsystem: base-degraded thiamine salvage

- 3-Ketolactose + H2O <-> 3-Keto-beta-D-galactose + beta-D-Glucose in the cytosol. 3-Ketolactose Hydrolase (EC 3.2.1.23), encoded by smb:smi_1534 or sgw:D7D53_05520.
Subsystem: lactose degradation II

- Cephalosporin C + H2O <-> Deacetylcephalosporin C + Acetate + H+ in the cytosol. Cephalosporin-C acetylhdrolase (EC 3.1.1.41), encoded by stv:V470_02440.
Subsystem: Penicillin and cephalosporin biosynthesis

- Estrone 3-sulfate + H2O -> Estrone + Sulfate + H+ in the cytosol. Estrone 3-sulfate sulfohydrolase (EC 3.1.6.1, 3.1.6.2), encoded by vir:X953_15095.
Subsystem: Steroid hormone biosynthesis

- H2O + (R)-Prunasin <-> Mandelonitrile + ALPHA-D-GLUCOSE in the cytosol. (R)-Prunasin beta-D-glucohydrolase (EC 3.2.1.118), encoded by noa:BKM31_32915.
- (R)-Prunasin + ALPHA-D-GLUCOSE <-> (R)-Amygdalin + H2O in the cytosol. amygdalin beta-glucosidase (EC 3.2.1.117), encoded by noa:BKM31_32915.
Subsystem: Cyanoamino acid metabolism

- 8 NAD(P)+ + (2S)-2,3-bis{[(3R,7R,11R)-3,7,11,15-tetramethylhexadecyl]oxy}propyl phosphate <-> 2,3-Bis-O-(geranylgeranyl)glycerol 1-phosphate + 8 NADH-P-OR-NOP + 8 H+ in the cytosol. rxn46348_c (EC 1.3.1.101), no gene assigned.
- 16 Oxidized-ferredoxins + (2S)-2,3-bis{[(3R,7R,11R)-3,7,11,15-tetramethylhexadecyl]oxy}propyl phosphate <-> 16 Reduced-ferredoxins + 16 H+ + 2,3-Bis-O-(geranylgeranyl)glycerol 1-phosphate in the cytosol. rxn45744_c, no gene assigned.
Subsystem: archaetidylserine and archaetidylethanolamine biosynthesis

- Pyruvate + L-Aspartate4-semialdehyde -> Dihydrodipicolinate + 2 H2O + H+ in the cytosol. L-Aspartate-4-Semialdehyde Hydro-Lyase (Adding Pyruvate And Cyclizing) (EC 4.2.1.52), no gene assigned.
Subsystem: L-lysine biosynthesis I

- Isopentenyldiphosphate + Farnesyldiphosphate -> trans,trans,cis-Geranylgeranyl diphosphate + PPi + H+ in the cytosol. Farnesyl Diphosphate:Isopentenyl Diphosphate Farnesyl Cistransferase (EC 2.5.1.-), no gene assigned.
Subsystem: rubber biosynthesis

- Undecaprenyl diphospho N-acetyl-glucosamine + UDP-N-acetyl-D-mannosamine <-> N-Acetyl-beta-D-mannosaminyl-1,4-N-acetyl-D- glucosaminyldiphosphoundecaprenol + UDP in the cytosol. Udp-N-Acetyl-D-Mannosamine:N-Acetyl-Beta-D-Glucosaminyldiphosphoundecaprenol Beta-1,4-N-Acetylmannosaminyltransferase (EC 2.4.1.187), no gene assigned.
Subsystem: poly(ribitol phosphate) wall teichoic acid biosynthesis I (B. subtilis)

- Nitrite [extracellular] + Nitrate [extracellular] <-> Nitrite [cytosol] + Nitrate [cytosol]. Trans-Rxn0-239.Cp, no gene assigned.
Subsystem: nitrate reduction I (denitrification)

- 2 Fe2+ [extracellular] <-> 2 Fe2+ [cytosol]. RXN-9458.ce, no gene assigned.
Subsystem: iron reduction and absorption

- Isobutyryl-CoA + 3 H2O + H+ + 2 Malonyl-acyl-carrierprotein- <-> (E)-8-methyl-6-nonenoate + 4 O2 + CoA + 2 ACP in the cytosol. RXN-8926, no gene assigned.
- 9 NADPH + 8 H+ + Isobutyryl-CoA + 2 Malonyl-acyl-carrierprotein- <-> 5 H2O + 9 NADP + CoA + 2 ACP + (E)-8-methyl-6-nonenoate in the cytosol. rxn41088_c, no gene assigned.
Subsystem: capsaicin biosynthesis

- 3 H+ + H2S + L-Aspartate4-semialdehyde + 2 Reduced-ferredoxins <-> H2O + Homocysteine + 2 Oxidized-ferredoxins in the cytosol. rxn41427_c (EC 2.8.1.m), no gene assigned.
Subsystem: L-methionine biosynthesis IV (archaea)

- H2O + ATP + 7 H+ + N2 + 6 Reduced-flavodoxins <-> ADP + Phosphate + 2 NH3 + 6 Oxidized-flavodoxins in the cytosol. Reduced Flavodoxin:Dinitrogen Oxidoreductase (Atp-Hydrolysing) (EC 1.19.6.1), no gene assigned.
Subsystem: nitrogen fixation II (flavodoxin)

- 4-Hydroxyphenylacetate + H2O <-> Acetate + Quinol in the cytosol. 4-Hydroxyphenylacetate Hydrolase (EC 3.1.1.-, 3.1.1.2), no gene assigned.
Subsystem: Bisphenol degradation

- UDP-N-acetylglucosamine + Undecaprenylphosphate <-> UMP + Undecaprenyl diphospho N-acetyl-glucosamine in the cytosol. Udp-N-Acetyl-D-Glucosamine:Undecaprenyl-Phosphate N-Acetyl-D-Glucosamine Phosphotransferase (EC 2.7.8.33), no gene assigned.
Subsystem: enterobacterial common antigen biosynthesis

- 3 H2O + H2S + 6 Oxidized-ferredoxins <-> 6 H+ + Sulfite + 6 Reduced-ferredoxins in the cytosol. SULFITE-REDUCTASE-FERREDOXIN-RXN (EC 1.8.7.1), no gene assigned.
Subsystem: assimilatory sulfate reduction II

- H2O + H+ + p-Aminophenol <-> NH3 + Quinol in the cytosol. benzene-1,4-diol synthase (EC 3.5.4.-), no gene assigned.
Subsystem: 4-aminophenol degradation

- 2 NO <-> O2 + N2 in the cytosol. R09996, no gene assigned.
Subsystem: nitrite-dependent anaerobic methane oxidation

- NAD + 2 H2 + 2 Oxidized-ferredoxins <-> NADH + 3 H+ + 2 Reduced-ferredoxins in the cytosol. bifurcating [FeFe] hydrogenase (EC 1.12.1.4), no gene assigned.
Subsystem: hydrogen production I